AGORA2 Staphylococcus aureus subsp aureus EMRSA16: Purine catabolism
Organism: Staphylococcus aureus subsp aureus EMRSA16
10 reactions and 9 genes.

- 5-amino-1-(5-phospho-D-ribosyl)imidazole-4-carboxylate + proton => 5-amino-1-(5-phospho-D-ribosyl)imidazole + Carbon dioxide in the cytosol. 5aizc decarboxylase (EC 4.1.1.21), encoded by (SIAG_RS09815 and SIAG_RS09810) or SIAG_RS09815 or SIAG_RS09810.
- Adenosine + Water => Adenine + D-ribose in the cytosol. adenosine hydrolase (EC 3.2.2.8), encoded by SIAG_RS06070.
- 2-deoxyadenosine + hydrogenphosphate <=> 2-Deoxy-D-ribose 1-phosphate + Adenine in the cytosol. Purine-Nucleoside Phosphorylase (Deoxyadenosine) (EC 2.4.2.1), encoded by SIAG_RS05590 or SIAG_RS15595.
- Deoxyguanosine + hydrogenphosphate <=> 2-Deoxy-D-ribose 1-phosphate + Guanine in the cytosol. Purine-Nucleoside Phosphorylase (Deoxyguanosine) (EC 2.4.2.1, 2.4.2.4), encoded by SIAG_RS05590 or SIAG_RS15595.
- Deoxyinosine + hydrogenphosphate <=> 2-Deoxy-D-ribose 1-phosphate + Hypoxanthine in the cytosol. Purine-Nucleoside Phosphorylase (Deoxyinosine) (EC 2.4.2.1, 2.4.2.4), encoded by SIAG_RS15595 or SIAG_RS05590.
- Inosine + hydrogenphosphate <=> Hypoxanthine + alpha-D-Ribose 1-phosphate in the cytosol. Purine-Nucleoside Phosphorylase (Inosine) (EC 2.4.2.1, 2.4.2.15), encoded by SIAG_RS15595 or SIAG_RS05590.
- Guanosine + hydrogenphosphate <=> Guanine + alpha-D-Ribose 1-phosphate in the cytosol. Purine-Nucleoside Phosphorylase (Guanosine) (EC 2.4.2.1, 2.4.2.15), encoded by SIAG_RS15595 or SIAG_RS05590.
- Water + IMP => Inosine + hydrogenphosphate in the cytosol. 5-Nucleotidase (IMP) (EC 3.1.3.5, 3.1.3.99), encoded by SIAG_RS18510.
- 5-Phospho-alpha-D-ribose 1-diphosphate + Xanthine => Diphosphate + Xanthosine 5-phosphate in the cytosol. xanthine phosphoribosyltransferase (EC 2.4.2.22, 2.4.2.8), encoded by 585154.3.364.peg.
- Diphosphate + Xanthosine 5-phosphate <=> 5-Phospho-alpha-D-ribose 1-diphosphate + Xanthine in the cytosol. Xanthine phosphoribosyltransferase, reversible (EC 2.4.2.22, 2.4.2.8), encoded by SIAG_RS07335 or SIAG_RS06870.